Glyoxylate and dicarboxylate metabolism in Subdoligranulum variabile DSM 15176
Subsystem of Subdoligranulum variabile DSM 15176 (cgj-tang/MAMBO_MCMC_run), a genome-scale metabolic model of Subdoligranulum variabile DSM 15176. It holds 3 reactions and 6 genes.
The model file names no subsystems; reactions are grouped by the subsystem or pathway that their identifiers have in BiGG, VMH, KEGG or MetaCyc, so a group may be only a fragment of its pathway.

- 4-hydroxy-2-oxoglutarate(2-) <=> glyoxylate + pyruvate in the cytosol. 2-dehydro-3-deoxy-phosphogluconate aldolase (EC 4.1.2.14), encoded by 0000000.0.peg.2634 [g367] or 0000000.0.peg.3373 [g368].
- glyoxylate + H2O + NAD+ => 2 H+ + NADH + oxalate(2-) in the cytosol. glyoxylate oxidase (EC 1.2.3.5), encoded by 0000000.0.peg.4998 [g43] or 0000000.0.peg.885 [g44].
- 2-Hydroxy-3-oxopropanoate + H+ + NADPH => D-glycerate + NADP+ in the cytosol. tartronate semialdehyde reductase, NADP (EC 1.1.1.60), encoded by 0000000.0.peg.2957 [g1103] or 0000000.0.peg.2961 [g1104].